Path2Models BMID000000142365: Cyanoamino acid metabolism
Organism: Escherichia coli LF82
10 reactions and 14 genes.
The model assigns no subsystems; reactions are grouped by the KEGG pathway of their KEGG reaction, so a group may be only a fragment of its pathway. Arrows are two-way because the pipeline did not curate directions.

- (6R)-5,10-methylenetetrahydrofolate + H2O + glycine <=> L-serine + (6S)-5,6,7,8-tetrahydrofolate in the intracellular. 5,10-Methylenetetrahydrofolate:glycine hydroxymethyltransferase (EC 2.1.2.1), encoded by LF82_0891 or LF82_0822 or MetaCyc_GJE3_2533_MONOMER.
- H2O + gamma-Glutamyl-beta-cyanoalanine <=> H(+) + 3-cyano-L-alaninate + L-glutamate in the intracellular. (5-Glutamyl)-peptide:amino-acid 5-glutamyltransferase (EC 2.3.2.2), encoded by LF82_0824.
- H2O + gamma-glutamyl-beta-aminopropiononitrile <=> β-aminopropionitrile + L-glutamate in the intracellular. gamma-Glutamyl-beta-aminopropiononitrile amidohydrolase (EC 2.3.2.2), encoded by LF82_0824.
- H2O + linamarin <=> beta-D-glucose + 2-hydroxy-2-methylpropanenitrile in the intracellular. RXN-5341.c (EC 3.2.1.21), encoded by LF82_0231 or MetaCyc_GJE3_2159_MONOMER.
- beta-D-glucose + (2R)-2-hydroxy-2-methylbutanenitrile <=> lotaustralin + H2O in the intracellular. RXN-9674.c (EC 3.2.1.21), encoded by LF82_0231 or MetaCyc_GJE3_2159_MONOMER.
- H2O + dhurrin <=> beta-D-glucose + (S)-4-hydroxymandelonitrile in the intracellular. RXN-9588.c (EC 3.2.1.-, 3.2.1.21), encoded by LF82_0231.
- H2O + (R)-amygdalin <=> (R)-prunasin + D-glucopyranose in the intracellular. amygdalin beta-glucosidase (EC 3.2.1.117, 3.2.1.21), encoded by LF82_0231.
- H2O + (R)-prunasin <=> mandelonitrile + D-glucopyranose in the intracellular. (R)-Prunasin beta-D-glucohydrolase (EC 3.2.1.118, 3.2.1.21), encoded by LF82_0231.
- H(+) + diphosphate(3-) + AMP + L-asparagine zwitterion <=> NH4(+) + ATP + L-aspartate(1-) in the intracellular. L-aspartate:ammonia ligase (AMP-forming) (EC 6.3.1.1, 6.3.5.4), encoded by LF82_0165 or LF82_0093 or LF82_0094 or LF82_0166 or MetaCyc_GJE3_3804_MONOMER.
- NH4(+) + L-aspartate(1-) <=> L-asparagine zwitterion + H2O in the intracellular. L-Asparagine amidohydrolase (EC 3.5.1.1, 3.5.1.38, 3.5.5.4), encoded by LF82_0093 or LF82_0094 or LF82_0165 or LF82_0166 or MetaCyc_GJE3_763_MONOMER or MetaCyc_GJE3_1759_MONOMER or MetaCyc_GJE3_2970_MONOMER.

Genes: LF82_0165, LF82_0093, LF82_0094, LF82_0166, MetaCyc_GJE3_3804_MONOMER, MetaCyc_GJE3_763_MONOMER, MetaCyc_GJE3_1759_MONOMER, MetaCyc_GJE3_2970_MONOMER, LF82_0891, LF82_0822, MetaCyc_GJE3_2533_MONOMER, LF82_0824, LF82_0231, MetaCyc_GJE3_2159_MONOMER